Pathway: Microbial metabolism in diverse environments - Gordonia mangrovi (part 3 of 3)
KEGG pathway gmg01120
Organism: Gordonia mangrovi (Prokaryotes > Bacteria > Actinomycetota > Gordonia)
Genes are placed on KEGG's reference pathway by orthology. The organism may not use every step.

Further reactions
- L-Threonine <=> Glycine. L-Threonine <=> Glycine + Acetaldehyde (R00751, EC 4.1.2.48). Catalysed by threonine aldolase: NWF22_07090.
- L-Homoserine <=> L-Aspartate 4-semialdehyde. L-Homoserine + NAD+ <=> L-Aspartate 4-semialdehyde + NADH + H+ (R01773, EC 1.1.1.3). Catalysed by homoserine dehydrogenase: NWF22_19580.
- L-Homoserine <=> L-Aspartate 4-semialdehyde. L-Homoserine + NADP+ <=> L-Aspartate 4-semialdehyde + NADPH + H+ (R01775, EC 1.1.1.3). Catalysed by homoserine dehydrogenase: NWF22_19580.
- L-Homoserine <=> O-Succinyl-L-homoserine. Succinyl-CoA + L-Homoserine <=> CoA + O-Succinyl-L-homoserine (R01777, EC 2.3.1.46). Catalysed by homoserine O-acetyltransferase/O-succinyltransferase: NWF22_18970.
- Androstenedione <=> Androsta-1,4-diene-3,17-dione. Androstenedione + Acceptor <=> Androsta-1,4-diene-3,17-dione + Reduced acceptor (R09884, EC 1.3.99.4). Catalysed by 3-oxosteroid 1-dehydrogenase: NWF22_15340, NWF22_15625.
- Androsta-1,4-diene-3,17-dione <=> 9alpha-Hydroxyandrosta-1,4-diene-3,17-dione. Androsta-1,4-diene-3,17-dione + 2 Reduced ferredoxin + 2 H+ + Oxygen <=> 9alpha-Hydroxyandrosta-1,4-diene-3,17-dione + 2 Oxidized ferredoxin + H2O (R09860, EC 1.14.15.30). Catalysed by 3-ketosteroid 9alpha-monooxygenase subunit A: NWF22_15750; 3-ketosteroid 9alpha-monooxygenase subunit B: NWF22_03565, NWF22_14805.
- 3-Hydroxy-9,10-secoandrosta-1,3,5(10)-triene-9,17-dione <=> 3,4-Dihydroxy-9,10-secoandrosta-1,3,5(10)-triene-9,17-dione. 3-Hydroxy-9,10-secoandrosta-1,3,5(10)-triene-9,17-dione + Reduced FMN + Oxygen <=> 3,4-Dihydroxy-9,10-secoandrosta-1,3,5(10)-triene-9,17-dione + FMN + H2O (R09819, EC 1.14.14.12). Catalysed by 3-hydroxy-9,10-secoandrosta-1,3,5(10)-triene-9,17-dione monooxygenase: NWF22_15535, NWF22_15755.
- 3,4-Dihydroxy-9,10-secoandrosta-1,3,5(10)-triene-9,17-dione <=> 3-Hydroxy-5,9,17-trioxo-4,5:9,10-disecoandrosta-1(10),2-dien-4-oate. 3,4-Dihydroxy-9,10-secoandrosta-1,3,5(10)-triene-9,17-dione + Oxygen <=> 3-Hydroxy-5,9,17-trioxo-4,5:9,10-disecoandrosta-1(10),2-dien-4-oate (R04597, EC 1.13.11.25). Catalysed by 3,4-dihydroxy-9,10-secoandrosta-1,3,5(10)-triene-9,17-dione 4,5-dioxygenase: NWF22_15760.
- Links 3-Hydroxy-5,9,17-trioxo-4,5:9,10-disecoandrosta-1(10),2-dien-4-oate and 3-[(3aS,4S,7aS)-7a-Methyl-1,5-dioxo-octahydro-1H-inden-4-yl]propanoate. 3-Hydroxy-5,9,17-trioxo-4,5:9,10-disecoandrosta-1(10),2-dien-4-oate + H2O <=> 3-[(3aS,4S,7aS)-7a-Methyl-1,5-dioxo-octahydro-1H-inden-4-yl]propanoate + (2Z,4Z)-2-Hydroxyhexa-2,4-dienoate (R09883, EC 3.7.1.17). Catalysed by 4,5:9,10-diseco-3-hydroxy-5,9,17-trioxoandrosta-1(10),2-diene-4-oate hydrolase: NWF22_15540.
- 3-[(3aS,4S,7aS)-7a-Methyl-1,5-dioxo-octahydro-1H-inden-4-yl]propanoate <=> 3-[(3aS,4S,7aS)-7a-Methyl-1,5-dioxo-octahydro-1H-inden-4-yl]propanoyl-CoA. ATP + 3-[(3aS,4S,7aS)-7a-Methyl-1,5-dioxo-octahydro-1H-inden-4-yl]propanoate + CoA <=> AMP + Diphosphate + 3-[(3aS,4S,7aS)-7a-Methyl-1,5-dioxo-octahydro-1H-inden-4-yl]propanoyl-CoA (R10769, EC 6.2.1.41). Catalysed by HIP---CoA ligase: NWF22_06475.
- 3-[(3aS,4S,7aS)-7a-Methyl-1,5-dioxo-octahydro-1H-inden-4-yl]propanoyl-CoA <=> 3-[(3aS,4S,5R,7aS)-5-Hydroxy-7a-methyl-1-oxooctahydro-1H-inden-4-yl]propanoyl-CoA (R13475, EC 1.1.-.-). Catalysed by hydroxylacyl dehydrogenase: NWF22_06465.
- L-Rhamnose <=> L-Rhamnulose (R02437, EC 5.3.1.14). Catalysed by L-rhamnose isomerase / sugar isomerase: rhaI (NWF22_15810).
- L-Rhamnulose <=> L-Rhamnulose 1-phosphate. ATP + L-Rhamnulose <=> ADP + L-Rhamnulose 1-phosphate (R03014, EC 2.7.1.5). Catalysed by rhamnulokinase: NWF22_15800.
- (S)-Lactate <=> Pyruvate. (S)-Lactate + NAD+ <=> Pyruvate + NADH + H+ (R00703, EC 1.1.1.27). Catalysed by L-lactate dehydrogenase: NWF22_04220.
- 4-Hydroxyphenylacetate <=> 3,4-Dihydroxyphenylacetate. 4-Hydroxyphenylacetate + Oxygen + NADH + H+ <=> 3,4-Dihydroxyphenylacetate + NAD+ + H2O (R02698, EC 1.14.14.9). Catalysed by 4-hydroxyphenylacetate 3-monooxygenase: NWF22_19210.
- N-Succinyl-LL-2,6-diaminoheptanedioate <=> LL-2,6-Diaminoheptanedioate. N-Succinyl-LL-2,6-diaminoheptanedioate + H2O <=> Succinate + LL-2,6-Diaminoheptanedioate (R02734, EC 3.5.1.18). Catalysed by succinyl-diaminopimelate desuccinylase: dapE (NWF22_01565).
- LL-2,6-Diaminoheptanedioate <=> meso-2,6-Diaminoheptanedioate (R02735, EC 5.1.1.7). Catalysed by diaminopimelate epimerase: dapF (NWF22_21150).
- meso-2,6-Diaminoheptanedioate <=> L-Lysine. meso-2,6-Diaminoheptanedioate <=> L-Lysine + CO2 (R00451, EC 4.1.1.20). Catalysed by diaminopimelate decarboxylase: lysA (NWF22_19575).
- 4-Hydroxy-3-methoxy-benzaldehyde <=> Vanillate. 4-Hydroxy-3-methoxy-benzaldehyde + NAD+ + H2O <=> Vanillate + NADH + H+ (R05699, EC 1.2.1.67). Catalysed by vanillin dehydrogenase: NWF22_15200.
- D-Fructose <=> D-Fructose 1-phosphate. Protein N(pi)-phospho-L-histidine + D-Fructose <=> Protein histidine + D-Fructose 1-phosphate (R03232, EC 2.7.1.202). Catalysed by fructose PTS system EIIBC or EIIC component: NWF22_21165.
- 2-Carboxy-2,5-dihydro-5-oxofuran-2-acetate <=> 2-Oxo-2,3-dihydrofuran-5-acetate. 2-Carboxy-2,5-dihydro-5-oxofuran-2-acetate <=> 2-Oxo-2,3-dihydrofuran-5-acetate + CO2 (R03470, EC 4.1.1.44). Catalysed by 4-carboxymuconolactone decarboxylase: NWF22_03830, NWF22_14945.
- D-Allose 6-phosphate <=> D-Allulose 6-phosphate (R09030, EC 5.3.1.6). Catalysed by ribose 5-phosphate isomerase B: NWF22_20275.
- 3-Hydroxy-3-(4-methylpent-3-en-1-yl)glutaryl-CoA <=> 7-Methyl-3-oxo-6-octenoyl-CoA. 3-Hydroxy-3-(4-methylpent-3-en-1-yl)glutaryl-CoA <=> 7-Methyl-3-oxo-6-octenoyl-CoA + Acetate (R08090, EC 4.1.3.4). Catalysed by hydroxymethylglutaryl-CoA lyase: NWF22_08635.
- 7-Methyl-3-oxo-6-octenoyl-CoA <=> 5-Methylhex-4-enoyl-CoA + Acetyl-CoA. 7-Methyl-3-oxo-6-octenoyl-CoA + CoA <=> 5-Methylhex-4-enoyl-CoA + Acetyl-CoA (R08091, EC 2.3.1.16). Catalysed by acetyl-CoA acyltransferase: NWF22_06370, NWF22_06460, NWF22_08880, NWF22_12180, NWF22_14680, NWF22_15405, NWF22_15425, NWF22_16110, NWF22_16455.
- (2E)-5-Methylhexa-2,4-dienoyl-CoA <=> 3-Hydroxy-5-methylhex-4-enoyl-CoA. (2E)-5-Methylhexa-2,4-dienoyl-CoA + H2O <=> 3-Hydroxy-5-methylhex-4-enoyl-CoA (R08093, EC 4.2.1.17). Catalysed by enoyl-CoA hydratase: NWF22_01360, NWF22_15270; 3-hydroxyacyl-CoA dehydrogenase / enoyl-CoA hydratase / 3-hydroxybutyryl-CoA epimerase: NWF22_12740.
- 3-Hydroxy-5-methylhex-4-enoyl-CoA <=> 5-Methyl-3-oxo-4-hexenoyl-CoA. 3-Hydroxy-5-methylhex-4-enoyl-CoA + NAD+ <=> 5-Methyl-3-oxo-4-hexenoyl-CoA + NADH + H+ (R08094, EC 1.1.1.35). Catalysed by 3-hydroxyacyl-CoA dehydrogenase / enoyl-CoA hydratase / 3-hydroxybutyryl-CoA epimerase: NWF22_12740.
- 5-Methyl-3-oxo-4-hexenoyl-CoA <=> 3-Methylcrotonyl-CoA. 5-Methyl-3-oxo-4-hexenoyl-CoA + CoA <=> 3-Methylcrotonyl-CoA + Acetyl-CoA (R08095, EC 2.3.1.16). Catalysed by acetyl-CoA acyltransferase: NWF22_06370, NWF22_06460, NWF22_08880, NWF22_12180, NWF22_14680, NWF22_15405, NWF22_15425, NWF22_16110, NWF22_16455.
- 4-Hydroxyphenylglyoxylate <=> 4-Hydroxybenzaldehyde. 4-Hydroxyphenylglyoxylate <=> 4-Hydroxybenzaldehyde + CO2 (R02672, EC 4.1.1.7). Catalysed by benzoylformate decarboxylase: mdlC (NWF22_19765).
- O-Phospho-L-serine <=> 3-Phosphonooxypyruvate. O-Phospho-L-serine + 2-Oxoglutarate <=> 3-Phosphonooxypyruvate + L-Glutamate (R04173, EC 2.6.1.52). Catalysed by phosphoserine aminotransferase: serC (NWF22_17035).
- 2,3,4,5-Tetrahydrodipicolinate <=> (2S,4S)-4-Hydroxy-2,3,4,5-tetrahydrodipicolinate. 2,3,4,5-Tetrahydrodipicolinate + NAD+ + H2O <=> (2S,4S)-4-Hydroxy-2,3,4,5-tetrahydrodipicolinate + NADH + H+ (R04198, EC 1.17.1.8). Catalysed by 4-hydroxy-tetrahydrodipicolinate reductase: NWF22_12210, dapB (NWF22_20915).
- 2,3,4,5-Tetrahydrodipicolinate <=> (2S,4S)-4-Hydroxy-2,3,4,5-tetrahydrodipicolinate. 2,3,4,5-Tetrahydrodipicolinate + NADP+ + H2O <=> (2S,4S)-4-Hydroxy-2,3,4,5-tetrahydrodipicolinate + NADPH + H+ (R04199, EC 1.17.1.8). Catalysed by 4-hydroxy-tetrahydrodipicolinate reductase: NWF22_12210, dapB.
- Protoanemonin <=> cis-Acetylacrylate. Protoanemonin + H2O <=> cis-Acetylacrylate (R05510, EC 3.1.1.45). Catalysed by carboxymethylenebutenolidase: NWF22_21480, NWF22_22915.
- 2,3,4,5-Tetrahydrodipicolinate <=> N-Succinyl-2-L-amino-6-oxoheptanedioate. Succinyl-CoA + 2,3,4,5-Tetrahydrodipicolinate + H2O <=> CoA + N-Succinyl-2-L-amino-6-oxoheptanedioate (R04365, EC 2.3.1.117). Catalysed by 2,3,4,5-tetrahydropyridine-2,6-dicarboxylate N-succinyltransferase: dapD (NWF22_01580).
- N-Succinyl-LL-2,6-diaminoheptanedioate <=> N-Succinyl-2-L-amino-6-oxoheptanedioate. N-Succinyl-LL-2,6-diaminoheptanedioate + 2-Oxoglutarate <=> N-Succinyl-2-L-amino-6-oxoheptanedioate + L-Glutamate (R04475, EC 2.6.1.17). Catalysed by acetylornithine/N-succinyldiaminopimelate aminotransferase: NWF22_23760; N-succinyldiaminopimelate aminotransferase: NWF22_16800.
- cis-4-Carboxymethylenebut-2-en-4-olide <=> 2-Maleylacetate. cis-4-Carboxymethylenebut-2-en-4-olide + H2O <=> 2-Maleylacetate (R03893, EC 3.1.1.45). Catalysed by carboxymethylenebutenolidase: NWF22_21480, NWF22_22915.
- 1,1-Dichloro-2,2-bis(4-chlorophenyl)ethylene <=> cis-3-[2,2-Dichloro-1-(4-chlorophenyl)vinyl]-6-chlorocyclohexa-3,5-diene-1,2-diol. 1,1-Dichloro-2,2-bis(4-chlorophenyl)ethylene + NADH + H+ + Oxygen <=> cis-3-[2,2-Dichloro-1-(4-chlorophenyl)vinyl]-6-chlorocyclohexa-3,5-diene-1,2-diol + NAD+ (R05475, EC 1.14.12.-). Catalysed by biphenyl 2,3-dioxygenase ferredoxin component: NWF22_17565.
- Chloroacetaldehyde <=> Chloroacetic acid. Chloroacetaldehyde + NAD+ + H2O <=> Chloroacetic acid + NADH + H+ (R05286, EC 1.2.1.3). Catalysed by aldehyde dehydrogenase (NAD+): NWF22_03815, NWF22_06200, NWF22_08915, NWF22_09090, NWF22_14520, NWF22_15035, NWF22_15495, NWF22_16660, NWF22_18325, NWF22_22750.
- Chloroacetic acid <=> Glycolate. Chloroacetic acid + H2O <=> Glycolate + Hydrochloric acid (R05287, EC 3.8.1.2). Catalysed by 2-haloacid dehalogenase: NWF22_08295.
- trans-3-Chloro-2-propene-1-ol <=> trans-3-Chloroallyl aldehyde. trans-3-Chloro-2-propene-1-ol + NAD+ <=> trans-3-Chloroallyl aldehyde + NADH + H+ (R05233, EC 1.1.1.1). Catalysed by S-(hydroxymethyl)glutathione dehydrogenase / alcohol dehydrogenase: NWF22_00655; alcohol dehydrogenase, propanol-preferring: NWF22_02460, NWF22_05990, NWF22_11895, adhP.
- trans-3-Chloroallyl aldehyde <=> trans-3-Chloroacrylic acid. trans-3-Chloroallyl aldehyde + H2O <=> trans-3-Chloroacrylic acid + 2 H+ (R05237, EC 1.2.1.3). Catalysed by aldehyde dehydrogenase (NAD+): NWF22_03815, NWF22_06200, NWF22_08915, NWF22_09090, NWF22_14520, NWF22_15035, NWF22_15495, NWF22_16660, NWF22_18325, NWF22_22750.
- cis-3-Chloro-2-propene-1-ol <=> cis-3-Chloroallyl aldehyde. cis-3-Chloro-2-propene-1-ol + NAD+ <=> cis-3-Chloroallyl aldehyde + NADH + H+ (R05234, EC 1.1.1.1). Catalysed by S-(hydroxymethyl)glutathione dehydrogenase / alcohol dehydrogenase: NWF22_00655; alcohol dehydrogenase, propanol-preferring: NWF22_02460, NWF22_05990, NWF22_11895, adhP.
- cis-3-Chloroallyl aldehyde <=> cis-3-Chloroacrylic acid. cis-3-Chloroallyl aldehyde + H2O <=> cis-3-Chloroacrylic acid + 2 H+ (R05238, EC 1.2.1.3). Catalysed by aldehyde dehydrogenase (NAD+): NWF22_03815, NWF22_06200, NWF22_08915, NWF22_09090, NWF22_14520, NWF22_15035, NWF22_15495, NWF22_16660, NWF22_18325, NWF22_22750.
- Phenylacetaldehyde <=> Phenylacetic acid. Phenylacetaldehyde + NAD+ + H2O <=> Phenylacetic acid + NADH + H+ (R02536, EC 1.2.1.39). Catalysed by phenylacetaldehyde dehydrogenase: NWF22_03690, NWF22_15695.
- Benzoylacetyl-CoA <=> Benzoyl-CoA. Benzoylacetyl-CoA + CoA <=> Benzoyl-CoA + Acetyl-CoA (R05506, EC 2.3.1.16). Catalysed by acetyl-CoA acyltransferase: NWF22_06370, NWF22_06460, NWF22_08880, NWF22_12180, NWF22_14680, NWF22_15405, NWF22_15425, NWF22_16110, NWF22_16455.
- 3-(3-Hydroxyphenyl)propanoic acid <=> 3-(2,3-Dihydroxyphenyl)propanoate. 3-(3-Hydroxyphenyl)propanoic acid + Oxygen + NADH + H+ <=> 3-(2,3-Dihydroxyphenyl)propanoate + H2O + NAD+ (R06786, EC 1.14.13.127). Catalysed by 3-(3-hydroxy-phenyl)propionate hydroxylase: NWF22_11580.
- Phenylpropanoate <=> cis-3-(Carboxy-ethyl)-3,5-cyclo-hexadiene-1,2-diol. Phenylpropanoate + Oxygen + NADH + H+ <=> cis-3-(Carboxy-ethyl)-3,5-cyclo-hexadiene-1,2-diol + NAD+ (R06782, EC 1.14.12.19). Catalysed by 3-phenylpropionate/trans-cinnamate dioxygenase ferredoxin reductase component: NWF22_06010, NWF22_17590; 3-phenylpropionate/trans-cinnamate dioxygenase subunit alpha: NWF22_17580.
- 4-Chlorocatechol <=> 3-Chloro-cis,cis-muconate. 4-Chlorocatechol + Oxygen <=> 3-Chloro-cis,cis-muconate (R04258, EC 1.13.11.1). Catalysed by catechol 1,2-dioxygenase: catA.
- cis-2-Chloro-4-carboxymethylenebut-2-en-1,4-olide <=> 2-Chloromaleylacetate. cis-2-Chloro-4-carboxymethylenebut-2-en-1,4-olide + H2O <=> 2-Chloromaleylacetate (R05511, EC 3.1.1.45). Catalysed by carboxymethylenebutenolidase: NWF22_21480, NWF22_22915.
- trans-4-Carboxymethylenebut-2-en-4-olide <=> 2-Maleylacetate. trans-4-Carboxymethylenebut-2-en-4-olide + H2O <=> 2-Maleylacetate (R06838, EC 3.1.1.45). Catalysed by carboxymethylenebutenolidase: NWF22_21480, NWF22_22915.
- Urea-1-carboxylate <=> CO2. Urea-1-carboxylate + H2O <=> 2 CO2 + 2 Ammonia (R00005, EC 3.5.1.54). Catalysed by allophanate hydrolase: NWF22_00710, atzF (NWF22_03950).
- Limonene-1,2-epoxide <=> Limonene-1,2-diol. Limonene-1,2-epoxide + H2O <=> Limonene-1,2-diol (R05784, EC 3.3.2.8). Catalysed by limonene-1,2-epoxide hydrolase: NWF22_18120.
- 2,5-Dichloro-carboxymethylenebut-2-en-4-olide <=> 2,5-Dichloro-4-oxohex-2-enedioate. 2,5-Dichloro-carboxymethylenebut-2-en-4-olide + H2O <=> 2,5-Dichloro-4-oxohex-2-enedioate (R06835, EC 3.1.1.45). Catalysed by carboxymethylenebutenolidase: NWF22_21480, NWF22_22915.
- 4'-Hydroxyacetophenone <=> 4-Hydroxyphenyl acetate. 4'-Hydroxyacetophenone + NADPH + H+ + Oxygen <=> 4-Hydroxyphenyl acetate + NADP+ + H2O (R06892, EC 1.14.13.84). Catalysed by 4-hydroxyacetophenone monooxygenase: NWF22_20955.
- 1-Hydroxymethylnaphthalene <=> 1-Naphthaldehyde. 1-Hydroxymethylnaphthalene + NAD+ <=> 1-Naphthaldehyde + NADH + H+ (R06917, EC 1.1.1.1). Catalysed by S-(hydroxymethyl)glutathione dehydrogenase / alcohol dehydrogenase: NWF22_00655; alcohol dehydrogenase, propanol-preferring: NWF22_02460, NWF22_05990, NWF22_11895, adhP.
- (2-Naphthyl)methanol <=> 2-Naphthaldehyde. (2-Naphthyl)methanol + NAD+ <=> 2-Naphthaldehyde + NADH + H+ (R06927, EC 1.1.1.1). Catalysed by S-(hydroxymethyl)glutathione dehydrogenase / alcohol dehydrogenase: NWF22_00655; alcohol dehydrogenase, propanol-preferring: NWF22_02460, NWF22_05990, NWF22_11895, adhP.
- 2-Phenylacetamide <=> Phenylacetic acid. 2-Phenylacetamide + H2O <=> Phenylacetic acid + Ammonia (R02540, EC 3.5.1.4). Catalysed by amidase: NWF22_12360, NWF22_13735.
- alpha-Oxo-benzeneacetic acid <=> Benzaldehyde. alpha-Oxo-benzeneacetic acid <=> Benzaldehyde + CO2 (R01764, EC 4.1.1.7). Catalysed by benzoylformate decarboxylase: mdlC.
- Thiobenzamide <=> Thiobenzamide S-oxide. Thiobenzamide + Oxygen + NADPH + H+ <=> Thiobenzamide S-oxide + NADP+ + H2O (R07836, EC 1.14.13.-). Catalysed by monooxygenase: NWF22_12230.
- Thiobenzamide S-oxide <=> Thiobenzamide S,S-dioxide. Thiobenzamide S-oxide + NADPH + H+ + Oxygen <=> Thiobenzamide S,S-dioxide + NADP+ + H2O (R07837, EC 1.14.13.-). Catalysed by monooxygenase: NWF22_12230.
- Benzamide <=> Benzoate. Benzamide + H2O <=> Benzoate + Ammonia (R05590, EC 3.5.1.4). Catalysed by amidase: NWF22_12360, NWF22_13735.
- 2,4-Diamino-6-nitrotoluene <=> 4-Acetamido-2-amino-6-nitrotoluene. 2,4-Diamino-6-nitrotoluene + Acetyl-CoA <=> 4-Acetamido-2-amino-6-nitrotoluene + CoA (R08036, EC 2.3.1.5). Catalysed by arylamine N-acetyltransferase: NWF22_23505.
- 2-Fluorobenzoate <=> 2-Fluorocyclohexadiene-cis,cis-1,2-diol-1-carboxylate. 2-Fluorobenzoate + NADH + H+ + Oxygen <=> 2-Fluorocyclohexadiene-cis,cis-1,2-diol-1-carboxylate + NAD+ (R08100, EC 1.14.12.10). Catalysed by benzoate/toluate 1,2-dioxygenase subunit alpha: benA; benzoate/toluate 1,2-dioxygenase subunit beta: benB; benzoate/toluate 1,2-dioxygenase reductase component: benC.
- 2-Fluorobenzoate <=> 6-Fluorocyclohexadiene-cis,cis-1,2-diol-1-carboxylate. 2-Fluorobenzoate + NADH + H+ + Oxygen <=> 6-Fluorocyclohexadiene-cis,cis-1,2-diol-1-carboxylate + NAD+ (R08101, EC 1.14.12.10). Catalysed by benzoate/toluate 1,2-dioxygenase subunit alpha: benA; benzoate/toluate 1,2-dioxygenase subunit beta: benB; benzoate/toluate 1,2-dioxygenase reductase component: benC.
- 3-Fluorocatechol <=> 2-Fluoro-cis,cis-muconate. 3-Fluorocatechol + Oxygen <=> 2-Fluoro-cis,cis-muconate (R08114, EC 1.13.11.1). Catalysed by catechol 1,2-dioxygenase: catA.
- 5-Fluoromuconolactone <=> 2-Maleylacetate. 5-Fluoromuconolactone + H2O <=> 2-Maleylacetate + Hydrofluoric acid (R08120, EC 3.1.1.45). Catalysed by carboxymethylenebutenolidase: NWF22_21480, NWF22_22915.
- 4-Fluorocatechol <=> 3-Fluoro-cis,cis-muconate. 4-Fluorocatechol + Oxygen <=> 3-Fluoro-cis,cis-muconate (R08115, EC 1.13.11.1). Catalysed by catechol 1,2-dioxygenase: catA.
- 4-Fluoromuconolactone <=> 2-Maleylacetate. 4-Fluoromuconolactone + H2O <=> 2-Maleylacetate + Hydrofluoric acid (R08121, EC 3.1.1.45). Catalysed by carboxymethylenebutenolidase: NWF22_21480, NWF22_22915.
- 3-Fluorobenzoate <=> 3-Fluorocyclohexadiene-cis,cis-1,2-diol-1-carboxylate. 3-Fluorobenzoate + NADH + Oxygen + H+ <=> 3-Fluorocyclohexadiene-cis,cis-1,2-diol-1-carboxylate + NAD+ (R08108, EC 1.14.12.10). Catalysed by benzoate/toluate 1,2-dioxygenase subunit alpha: benA; benzoate/toluate 1,2-dioxygenase subunit beta: benB; benzoate/toluate 1,2-dioxygenase reductase component: benC.
- 3-Fluorobenzoate <=> 5-Fluorocyclohexadiene-cis,cis-1,2-diol-1-carboxylate. 3-Fluorobenzoate + NADH + H+ + Oxygen <=> 5-Fluorocyclohexadiene-cis,cis-1,2-diol-1-carboxylate + NAD+ (R08109, EC 1.14.12.10). Catalysed by benzoate/toluate 1,2-dioxygenase subunit alpha: benA; benzoate/toluate 1,2-dioxygenase subunit beta: benB; benzoate/toluate 1,2-dioxygenase reductase component: benC.
- 4-Fluorobenzoate <=> 4-Fluorocyclohexadiene-cis,cis-1,2-diol-1-carboxylate. 4-Fluorobenzoate + NADH + H+ + Oxygen <=> 4-Fluorocyclohexadiene-cis,cis-1,2-diol-1-carboxylate + NAD+ (R08110, EC 1.14.12.10). Catalysed by benzoate/toluate 1,2-dioxygenase subunit alpha: benA; benzoate/toluate 1,2-dioxygenase subunit beta: benB; benzoate/toluate 1,2-dioxygenase reductase component: benC.
- Tetrachlorocatechol <=> Tetrachloro-cis,cis-muconate. Tetrachlorocatechol + Oxygen <=> Tetrachloro-cis,cis-muconate (R09134, EC 1.13.11.1). Catalysed by catechol 1,2-dioxygenase: catA.
- 2,3,5-Trichlorodienelactone <=> 2,3,5-Trichloromaleylacetate. 2,3,5-Trichlorodienelactone + H2O <=> 2,3,5-Trichloromaleylacetate (R09136, EC 3.1.1.45). Catalysed by carboxymethylenebutenolidase: NWF22_21480, NWF22_22915.
- 3-Chloro-2-methyldienelactone <=> 3-Chloro-2-methylmaleylacetate. 3-Chloro-2-methyldienelactone + H2O <=> 3-Chloro-2-methylmaleylacetate (R09220, EC 3.1.1.45). Catalysed by carboxymethylenebutenolidase: NWF22_21480, NWF22_22915.
- 2-Chloro-5-methyl-cis-dienelactone <=> 2-Chloro-5-methylmaleylacetate. 2-Chloro-5-methyl-cis-dienelactone + H2O <=> 2-Chloro-5-methylmaleylacetate (R09222, EC 3.1.1.45). Catalysed by carboxymethylenebutenolidase: NWF22_21480, NWF22_22915.
- (4S)-Limonene-1,2-epoxide <=> (1R,2R,4S)-Limonene-1,2-diol. (4S)-Limonene-1,2-epoxide + H2O <=> (1R,2R,4S)-Limonene-1,2-diol (R09387, EC 3.3.2.8). Catalysed by limonene-1,2-epoxide hydrolase: NWF22_18120.
- 1D-chiro-Inositol <=> 1-Keto-D-chiro-inositol. 1D-chiro-Inositol + NAD+ <=> 1-Keto-D-chiro-inositol + NADH + H+ (R09951, EC 1.1.1.369). Catalysed by myo-inositol 2-dehydrogenase / D-chiro-inositol 1-dehydrogenase: NWF22_02815, NWF22_02885, NWF22_19980.
- 5-Androstene-3,17-dione <=> Androstenedione (R09955, EC 5.3.3.1). Catalysed by steroid Delta-isomerase: NWF22_06360, NWF22_10355.
- Methanesulfonic acid <=> Sulfite. Methanesulfonic acid + Reduced FMN + Oxygen <=> FMN + Sulfite + H2O + Formaldehyde (R10206, EC 1.14.14.34, 1.14.14.5). Catalysed by FMN reductase: NWF22_03310, NWF22_15435; alkanesulfonate monooxygenase: NWF22_15995.
- o-Methoxyphenol <=> Catechol. o-Methoxyphenol + [Reduced NADPH---hemoprotein reductase] + Oxygen <=> Catechol + [Oxidized NADPH---hemoprotein reductase] + Formaldehyde + H2O (R12301, EC 1.14.14.-). Catalysed by aromatic O-demethylase, cytochrome P450 subunit: NWF22_08315; aromatic O-demethylase, reductase subunit: NWF22_08320.
- 3,24-Dioxocholest-4-en-26-oyl-CoA <=> 3-Oxochol-4-en-24-oyl-CoA. 3,24-Dioxocholest-4-en-26-oyl-CoA + CoA <=> 3-Oxochol-4-en-24-oyl-CoA + Propanoyl-CoA (R13467, EC 2.3.1.16). Catalysed by acetyl-CoA acyltransferase: NWF22_06370, NWF22_06460, NWF22_08880, NWF22_12180, NWF22_14680, NWF22_15405, NWF22_15425, NWF22_16110, NWF22_16455.
- 3-Oxochol-4-en-24-oyl-CoA <=> 3-Oxochol-4,22-dien-24-oyl-CoA. 3-Oxochol-4-en-24-oyl-CoA + Acceptor <=> 3-Oxochol-4,22-dien-24-oyl-CoA + Reduced acceptor (R13468, EC 1.3.99.-). Catalysed by 3-oxochol-4-en-24-oyl-CoA dehydrogenase: NWF22_15285.
- (22S)-Hydroxy-3-oxochol-4-en-24-oyl-CoA <=> 3,22-Dioxochol-4-en-24-oyl-CoA. (22S)-Hydroxy-3-oxochol-4-en-24-oyl-CoA + NAD+ <=> 3,22-Dioxochol-4-en-24-oyl-CoA + NADH + H+ (R13470, EC 1.1.1.-). Catalysed by (22S)-hydroxy-3-oxochol-4-en-24-oyl-CoA dehydrogenase: NWF22_06260.
- 3,22-Dioxochol-4-en-24-oyl-CoA <=> 3-Oxopregnene-20-carboxyl-CoA. 3,22-Dioxochol-4-en-24-oyl-CoA + CoA <=> 3-Oxopregnene-20-carboxyl-CoA + Acetyl-CoA (R13471, EC 2.3.1.16). Catalysed by acetyl-CoA acyltransferase: NWF22_06370, NWF22_06460, NWF22_08880, NWF22_12180, NWF22_14680, NWF22_15405, NWF22_15425, NWF22_16110, NWF22_16455.
- 3-Oxo-4,17-pregnadiene-20-carboxyl-CoA <=> 17-Hydroxy-3-oxo-4-pregnene-20-carboxyl-CoA. 3-Oxo-4,17-pregnadiene-20-carboxyl-CoA + H2O <=> 17-Hydroxy-3-oxo-4-pregnene-20-carboxyl-CoA (R13473, EC 4.2.1.-). Catalysed by 3-oxo-4,17-pregnadiene-20-carboxyl-CoA hydratase alpha subunit: NWF22_15300; 3-oxo-4,17-pregnadiene-20-carboxyl-CoA hydratase beta subunit: NWF22_15305.
- 17-Hydroxy-3-oxo-4-pregnene-20-carboxyl-CoA <=> Androstenedione. 17-Hydroxy-3-oxo-4-pregnene-20-carboxyl-CoA <=> Androstenedione + Propanoyl-CoA (R13474, EC 4.1.3.-). Catalysed by 17-hydroxy-3-oxo-4-pregnene-20-carboxyl-CoA lyase: NWF22_15310.
- (2E)-3-[(3aS,4S,5R,7aS)-5-Hydroxy-7a-methyl-1-oxooctahydro-1H-inden-4-yl]prop-2-enoyl-CoA <=> 3-[(3aS,4S,5R,7aS)-5-Hydroxy-7a-methyl-1-oxooctahydro-1H-inden-4-yl]-3-hydroxypropanoyl-CoA. (2E)-3-[(3aS,4S,5R,7aS)-5-Hydroxy-7a-methyl-1-oxooctahydro-1H-inden-4-yl]prop-2-enoyl-CoA + H2O <=> 3-[(3aS,4S,5R,7aS)-5-Hydroxy-7a-methyl-1-oxooctahydro-1H-inden-4-yl]-3-hydroxypropanoyl-CoA (R13477, EC 4.2.1.-). Catalysed by enoyl-CoA hydratase: NWF22_13920, NWF22_14670.
- 3-[(3aS,4S,5R,7aS)-5-Hydroxy-7a-methyl-1-oxooctahydro-1H-inden-4-yl]-3-oxopropanoyl-CoA <=> (3aS,4S,5R,7aS)-5-Hydroxy-7a-methyl-1-oxooctahydro-1H-indene-4-carboxyl-CoA + Acetyl-CoA. 3-[(3aS,4S,5R,7aS)-5-Hydroxy-7a-methyl-1-oxooctahydro-1H-inden-4-yl]-3-oxopropanoyl-CoA + CoA <=> (3aS,4S,5R,7aS)-5-Hydroxy-7a-methyl-1-oxooctahydro-1H-indene-4-carboxyl-CoA + Acetyl-CoA (R13479, EC 2.3.1.16). Catalysed by acetyl-CoA acyltransferase: NWF22_06370, NWF22_06460, NWF22_08880, NWF22_12180, NWF22_14680, NWF22_15405, NWF22_15425, NWF22_16110, NWF22_16455.
- (3aS,4S,5R,7aS)-5-Hydroxy-7a-methyl-1-oxooctahydro-1H-indene-4-carboxyl-CoA <=> (7aS)-7a-Methyl-1,5-dioxo-2,3,5,6,7,7a-hexahydro-1H-indene-4-carboxyl-CoA (R13480). Catalysed by hydroxylacyl dehydrogenase: NWF22_06465; acyl-CoA dehydrogenase: NWF22_06440.
- (3R)-2-(2-carboxyethyl)-3-methyl-6-oxocyclohex-1-ene-1-carboxyl-CoA <=> 9-Carboxy-6-methyl-3,7-dioxononanoyl-CoA. (3R)-2-(2-carboxyethyl)-3-methyl-6-oxocyclohex-1-ene-1-carboxyl-CoA + H2O <=> 9-Carboxy-6-methyl-3,7-dioxononanoyl-CoA (R13482, EC 4.1.-.-). Catalysed by COCHEA-CoA hydrolase alpha subunit: NWF22_06430; COCHEA-CoA hydrolase beta subunit: NWF22_06435.
- 9-Carboxy-6-methyl-3,7-dioxononanoyl-CoA <=> 7-Carboxy-4-methyl-5-oxoheptanoyl-CoA. 9-Carboxy-6-methyl-3,7-dioxononanoyl-CoA + CoA <=> 7-Carboxy-4-methyl-5-oxoheptanoyl-CoA + Acetyl-CoA (R13483, EC 2.3.1.16). Catalysed by acetyl-CoA acyltransferase: NWF22_06370, NWF22_06460, NWF22_08880, NWF22_12180, NWF22_14680, NWF22_15405, NWF22_15425, NWF22_16110, NWF22_16455.
- Guanidine <=> Carboxyguanidine. ATP + Guanidine + HCO3- <=> ADP + Orthophosphate + Carboxyguanidine (R13626, EC 6.3.4.26). Catalysed by urea/guanidine carboxylase: NWF22_03955.
- Carboxyguanidine <=> Urea-1-carboxylate. Carboxyguanidine + H2O <=> Urea-1-carboxylate + Ammonia (R13628, EC 3.5.1.140). Catalysed by carboxyguanidine deiminase: NWF22_03965; carboxyguanidine deiminase: NWF22_03960.
- Triuret <=> 1-Carboxybiuret. Triuret + H2O <=> 1-Carboxybiuret + Ammonia (R13636, EC 3.5.2.-). Catalysed by triuret hydrolase: NWF22_00705.

Other genes on the map
- NWF22_03530: CoA transferase [K01796; EC 5.1.99.4]
- NWF22_14790: CoA transferase [K01796; EC 5.1.99.4]
- NWF22_15420: CoA transferase [K01796; EC 5.1.99.4]
- NWF22_16485: CoA transferase [K01796; EC 5.1.99.4]
- NWF22_20935: CoA transferase [K01796; EC 5.1.99.4]
- NWF22_06005: (2Fe-2S)-binding protein [K04755]
- NWF22_15290: acyl-CoA/acyl-ACP dehydrogenase [K22821; EC 1.3.99.-]
- NWF22_15295: acyl-CoA dehydrogenase family protein [K22822; EC 1.3.99.-]
- NWF22_15335: MaoC/PaaZ C-terminal domain-containing protein [K28218; EC 4.2.1.-]
- NWF22_15825: acyl-CoA/acyl-ACP dehydrogenase [K28221; EC 1.3.99.-]
- NWF22_06470: acyl-CoA dehydrogenase family protein [K28222; EC 1.3.99.-]
- NWF22_06415: SDR family oxidoreductase [K28225; EC 1.1.-.-]
- NWF22_14745: SDR family oxidoreductase [K28225; EC 1.1.-.-]
- NWF22_06425: enoyl-CoA hydratase family protein [K28227; EC 4.1.-.-]
- NWF22_15835: acyl-CoA dehydrogenase family protein [K28230; EC 1.3.99.-]
- NWF22_15830: acyl-CoA/acyl-ACP dehydrogenase [K28231; EC 1.3.99.-]
- NWF22_14660: enoyl-CoA hydratase [K28232; EC 4.2.1.-]
- NWF22_15840: enoyl-CoA hydratase [K28232; EC 4.2.1.-]

Modules complete in this genome
- Ectoine biosynthesis, aspartate => ectoine (M00033)
- Pentose phosphate pathway (Pentose phosphate cycle) (M00004)
- Pentose phosphate pathway, oxidative phase, glucose-6P => ribulose-5P (M00006)
- Pentose phosphate pathway, non-oxidative phase, fructose-6P => ribose-5P (M00007)
- Assimilatory sulfate reduction, sulfate => H2S (M00176)
- Phosphate acetyltransferase-acetate kinase pathway, acetyl-CoA => acetate (M00579)
- CAM (Crassulacean acid metabolism), dark (M00168)
